One subsystem of Path2Models BMID000000140853, a genome-scale metabolic model of Solibacter usitatus (strain Ellin6076): 2 reactions and 6 genes.
The model assigns no subsystems; reactions are grouped by the KEGG pathway of their KEGG reaction, so a group may be only a fragment of its pathway. Arrows are two-way because the pipeline did not curate directions.

1. epsilon-Caprolactone lactonohydrolase, EC 3.1.1.-, 3.1.1.17
   H2O + hexano-6-lactone ⇌ H(+) + 6-hydroxyhexanoate  (intracellular)
   Genes: Acid_2801 or Acid_4513 or Acid_7716

2. (S)-3-hydroxyacyl-CoA:NAD+ oxidoreductase, EC 1.1.1.157, 1.1.1.35
   H(+) + NADH(2-) + 3-oxoadipyl-CoA(5-) ⇌ 3-hydroxyadipyl-CoA + NAD(+)  (intracellular)
   Genes: MetaCyc_GHSK_1115_MONOMER or MetaCyc_GHSK_5589_MONOMER or MetaCyc_GHSK_5739_MONOMER

Genes: Acid_2801, Acid_4513, Acid_7716, MetaCyc_GHSK_1115_MONOMER, MetaCyc_GHSK_5589_MONOMER, MetaCyc_GHSK_5739_MONOMER

Subsystem: Caprolactam degradation